# O-Antigen nucleotide sugar biosynthesis - Helicobacter pylori India7
KEGG pathway hpn00541
Organism: Helicobacter pylori India7 (Prokaryotes > Bacteria > Campylobacterota > Helicobacter)
Projected from a reference pathway through KEGG orthologs, so not all of it need apply to this organism.
Class: Metabolism > Glycan biosynthesis and metabolism

Reactions
  UDP-N-acetyl-alpha-D-glucosamine => UDP-2-acetamido-2,6-dideoxy-beta-L-arabino-hexos-4-ulose. UDP-N-acetyl-alpha-D-glucosamine <=> UDP-2-acetamido-2,6-dideoxy-beta-L-arabino-hexos-4-ulose + H2O (R09697, EC 4.2.1.115). Catalysed by UDP-N-acetylglucosamine 4,6-dehydratase: HPIN_02400.
  UDP-2-acetamido-2,6-dideoxy-beta-L-arabino-hexos-4-ulose => UDP-4-amino-4,6-dideoxy-N-acetyl-beta-L-altrosamine. UDP-4-amino-4,6-dideoxy-N-acetyl-beta-L-altrosamine + 2-Oxoglutarate <=> UDP-2-acetamido-2,6-dideoxy-beta-L-arabino-hexos-4-ulose + L-Glutamate (R09825, EC 2.6.1.92). Catalysed by UDP-4-amino-4,6-dideoxy-L-N-acetyl-beta-L-altrosamine transaminase: HPIN_05370.
  UDP-N-acetyl-2-amino-2-deoxy-D-glucuronate => UDP-2-acetamido-2-deoxy-alpha-D-ribo-hex-3-uluronate. UDP-N-acetyl-2-amino-2-deoxy-D-glucuronate + NAD+ <=> UDP-2-acetamido-2-deoxy-alpha-D-ribo-hex-3-uluronate + NADH + H+ (R10140, EC 1.1.1.335). Catalysed by UDP-N-acetyl-2-amino-2-deoxyglucuronate dehydrogenase: HPIN_03255.
  N-Acetyl-alpha-D-glucosamine 1-phosphate => UDP-N-acetyl-alpha-D-glucosamine. UTP + N-Acetyl-alpha-D-glucosamine 1-phosphate <=> Diphosphate + UDP-N-acetyl-alpha-D-glucosamine (R00416, EC 2.7.7.23). Catalysed by bifunctional UDP-N-acetylglucosamine pyrophosphorylase / glucosamine-1-phosphate N-acetyltransferase: glmU (HPIN_03235).

Compounds on the reference map, across all species
UDP-glucose; UDP-N-acetyl-alpha-D-glucosamine; GDP-mannose; D-Glucose 1-phosphate; CMP-N-acetylneuraminate; UDP-glucuronate; D-Ribulose 5-phosphate; UDP-N-acetyl-D-galactosamine; N-Acetylneuraminate; D-Mannose 6-phosphate; GDP-L-fucose; CDP-glucose; D-Mannose 1-phosphate; N-Acetyl-D-mannosamine; dTDP-4-dehydro-beta-L-rhamnose; dTDP-glucose; Ferricytochrome b5; Ferrocytochrome b5; D-Arabinose 5-phosphate; UDP-N-acetyl-D-mannosamine; 3-Deoxy-D-manno-octulosonate; CDP-4-dehydro-6-deoxy-D-glucose; GDP-4-dehydro-6-deoxy-D-mannose; CDP-abequose; UDP-L-rhamnose; UDP-L-iduronate; GDP-6-deoxy-D-talose; GDP-6-deoxy-D-mannose; dTDP-6-deoxy-beta-L-talose; dTDP-L-rhamnose; N-Glycoloyl-neuraminate; CDP-3,6-dideoxy-D-glucose; CDP-3,6-dideoxy-D-mannose; CMP-N-glycoloylneuraminate; UDP-4-dehydro-6-deoxy-D-glucose; CMP-3-deoxy-D-manno-octulosonate; N-Acetyl-D-mannosamine 6-phosphate; dTDP-4-amino-4,6-dideoxy-D-glucose; CDP-4-dehydro-3,6-dideoxy-D-glucose; dTDP-4-amino-4,6-dideoxy-D-galactose; 3-Deoxy-D-manno-octulosonate 8-phosphate; N-Acetyl-alpha-D-glucosamine 1-phosphate; UDP-N-acetyl-2-amino-2-deoxy-D-glucuronate; UDP-2-acetamido-4-dehydro-2,6-dideoxyglucose; UDP-2-acetamido-4-amino-2,4,6-trideoxy-alpha-D-glucose; Sedoheptulose 7-phosphate; dTDP-4-acetamido-4,6-dideoxy-D-glucose; UDP-N-acetyl-D-mannosaminouronate; N-Acetylneuraminate 9-phosphate; ADP-D-glycero-beta-D-manno-heptose; ADP-L-glycero-beta-D-manno-heptose; dTDP-D-fucose; D-glycero-beta-D-manno-Heptose 7-phosphate; D-glycero-beta-D-manno-Heptose 1-phosphate; D-glycero-beta-D-manno-Heptose 1,7-bisphosphate; dTDP-4-oxo-6-deoxy-D-glucose; dTDP-3-oxo-6-deoxy-D-glucose; dTDP-3-amino-3,6-dideoxy-D-glucose; UDP-N-acetyl-D-galactosaminuronic acid; UDP-L-Ara4N; UDP-L-Ara4FN; UDP-L-Ara4O; Undecaprenyl phosphate alpha-L-Ara4FN; Undecaprenyl phosphate alpha-L-Ara4N; CDP-4-dehydro-3,6-dideoxy-D-glucose epimer; CDP-ascarylose; UDP-4-keto-rhamnose; UDP-2,3-diacetamido-2,3-dideoxy-alpha-D-glucuronate; UDP-2,3-diacetamido-2,3-dideoxy-alpha-D-mannuronate; UDP-2-acetamido-2,6-dideoxy-beta-L-arabino-hexos-4-ulose; D-glycero-alpha-D-manno-Heptose 7-phosphate; D-glycero-alpha-D-manno-Heptose 1,7-bisphosphate; D-glycero-alpha-D-manno-Heptose 1-phosphate; GDP-D-glycero-alpha-D-manno-heptose; dTDP-3-amino-3,6-dideoxy-alpha-D-galactopyranose; dTDP-3-dehydro-6-deoxy-alpha-D-galactopyranose; UDP-4-amino-4,6-dideoxy-N-acetyl-beta-L-altrosamine; UDP-2,4-bis(acetamido)-2,4,6-trideoxy-beta-L-altropyranose; 2,4-Bis(acetamido)-2,4,6-trideoxy-beta-L-altropyranose; Pseudaminic acid; CMP-pseudaminic acid; dTDP-3-acetamido-3,6-dideoxy-alpha-D-galactopyranose; UDP-N,N'-diacetylbacillosamine; UDP-2-acetamido-3-amino-2,3-dideoxy-alpha-D-glucuronate; UDP-2-acetamido-2-deoxy-alpha-D-ribo-hex-3-uluronate; dTDP-4-acetamido-4,6-dideoxy-alpha-D-galactose; N,N'-Diacetyllegionaminate; CMP-N,N'-diacetyllegionaminate; 2,4-Diacetamido-2,4,6-trideoxy-D-mannopyranose; GDP-4-dehydro-3,6-dideoxy-alpha-D-mannose; GDP-beta-L-colitose; GDP-4-amino-4,6-dideoxy-alpha-D-mannose; GDP-4-acetamido-4,6-dideoxy-alpha-D-mannose; dTDP-alpha-D-fucofuranose; UDP-2-acetamido-2,6-dideoxy-beta-L-talose; UDP-2-acetamido-2,6-dideoxy-beta-L-lyxo-4-hexulose; UDP-N-acetyl-beta-L-fucosamine; 3-Deoxy-D-glycero-D-galacto-non-2-ulopyranosonate; 3-Deoxy-D-glycero-D-galacto-non-2-ulopyranosonate 9-phosphate; CMP-3-deoxy-D-glycero-D-galacto-non-2-ulopyranosonate; UDP-2-acetamido-2-deoxy-alpha-D-galacturonamide; UDP-2,3-dideoxy-2-acetamido-3-acetamidino-alpha-D-mannuronic acid; UDP-2-acetamido-4-(D-alanylamino)-2,4,6-trideoxy-alpha-D-glucopyranose; UDP-2-acetamido-4-(D-alanylamino)-2,4,6-trideoxy-alpha-D-mannopyranose; 2-Acetamido-4-(D-alanylamino)-2,4,6-trideoxy-D-mannopyranose; 5-N-Acetyl-7-N-(D-alanyl)-legionaminic acid; CMP-5-N-acetyl-7-N-(D-alanyl)-legionaminic acid; UDP-2,4-diacetamido-2,4,6-trideoxy-beta-L-idose; UDP-2,4-diacetamido-2,4,6-trideoxy-beta-L-gulose; 2,4-Diacetamido-2,4,6-trideoxy-beta-L-gulose; 5,7-Diacetamido-3,5,7,9-tetradeoxy-L-glycero-D-galacto-non-2-ulosonic acid; CMP-5,7-diacetamido-3,5,7,9-tetradeoxy-L-glycero-D-galacto-non-2-ulosonic acid; dTDP-3-acetamido-3,6-dideoxy-alpha-D-glucose; UDP-2-acetamido-2,6-dideoxy-beta-L-mannose; UDP-2-acetamido-2,6-dideoxy-beta-L-glucose; UDP-2-acetamido-2,6-dideoxy-alpha-D-galactose; UDP-2-acetamido-2,6-dideoxy-alpha-D-glucose; UDP-2,6-dideoxy-2-acetamidino-beta-L-galactose; UDP-4-amino-4,6-dideoxy-N-acetyl-beta-L-idosamine; GDP-N-formyl-alpha-D-perosamine; UDP-2-acetamido-4-amino-2,4,6-trideoxy-D-galactose; UDP-2-acetamido-2-deoxy-L-altruronic acid; UDP-N-acetyl-alpha-D-xylosamine; UDP-yelosamine

Modules complete in this genome
  CMP-KDO biosynthesis, ribulose-5P => CMP-KDO (M00063)
  ADP-LDmanHep biosynthesis, sedoheptulose-7P => ADP-LDmanHep (M00064)
  GDP-L-Fuc biosynthesis, GDP-Man => GDP-L-Fuc (M01016)
  CMP-Pse5Ac7Ac biosynthesis, UDP-GlcNAc => CMP-Pse5Ac7Ac (M01007)

Related pathways
  Pentose phosphate pathway; Fructose and mannose metabolism; Amino sugar and nucleotide sugar metabolism; Lipopolysaccharide biosynthesis
